Organism: Homo sapiens
Category: Metabolic

Summary
A triglyceride (TG, triacylglycerol, TAG, or triacylglyceride) is an ester derived from glycerol and three fatty acids. Triglycerides are the main constituents of body fat in humans and other animals, as well as vegetable fat. They are also present in the blood to enable the bidirectional transference of adipose fat and blood glucose from the liver, and are a major component of human skin oils. (Wikipedia) De novo biosynthesis of triglycerides is also known as the phosphatidic acid pathway, and it is mainly associated with the liver and adipose tissue. All membrane-localized enzymes are coloured dark green in the image. First, dihydroxyacetone phosphate (or glycerone phosphate) from glycolysis is used by the cytosolic enzyme glycerol-3-phosphate dehydrogenase [NAD(+)] to synthesize sn-glycerol 3-phosphate. Second, the mitochondrial outer membrane enzyme glycerol-3-phosphate acyltransferase esterifies an acyl-group to the sn-1 position of sn-glycerol 3-phosphate to form 1-acyl-sn-glycerol 3-phosphate (lysophosphatidic acid or LPA). The next three steps are localized to the endoplasmic reticulum membrane. The enzyme 1-acyl-sn-glycerol-3-phosphate acyltransferase converts LPA into phosphatidic acid (1,2-diacyl-sn-glycerol 3-phosphate) by esterifying an acyl-group to the sn-2 position of the glycerol backbone. Next, magnesium-dependent phosphatidate phosphatase catalyzes the conversion of phosphatidic acid into diacylglycerol. Last, the enzyme diacylglycerol O-acyltransferase synthesizes triacylglycerol from diacylglycerol and a fatty acyl-CoA.

Proteins
Glycerol-3-phosphate acyltransferase 1, mitochondrial (GPAM, Q9HCL2); Glycerol-3-phosphate dehydrogenase [NAD(+)], cytoplasmic (GPD1, P21695); 1-acyl-sn-glycerol-3-phosphate acyltransferase alpha (AGPAT1, Q99943); Diacylglycerol O-acyltransferase 1 (DGAT1, O75907); Phosphatidate phosphatase LPIN1 (LPIN1, Q14693)

Metabolites
Adrenoyl-CoA; Coenzyme A; DG(22:4(7Z,10Z,13Z,16Z)/22:2(13Z,16Z)/0:0); Dihydroxyacetone phosphate; Docosadienoyl-CoA; Glycerol 3-phosphate; Hydrogen Ion; LPA(22:4(7Z,10Z,13Z,16Z)/0:0); NAD; NADH; Osbondoyl-CoA; PA(22:4(7Z,10Z,13Z,16Z)/22:2(13Z,16Z)); Phosphate; TG(22:4(7Z,10Z,13Z,16Z)/22:2(13Z,16Z)/22:5(4Z,7Z,10Z,13Z,16Z)); Water

Steps
1. NADH + Dihydroxyacetone phosphate + Hydrogen Ion => NAD + Glycerol 3-phosphate; catalyst: Glycerol-3-phosphate dehydrogenase [NAD(+)], cytoplasmic (GPD1)
2. Glycerol 3-phosphate + Adrenoyl-CoA => Coenzyme A + LPA(22:4(7Z,10Z,13Z,16Z)/0:0); catalyst: Glycerol-3-phosphate acyltransferase 1, mitochondrial (GPAM)
3. LPA(22:4(7Z,10Z,13Z,16Z)/0:0) + Docosadienoyl-CoA => Coenzyme A + PA(22:4(7Z,10Z,13Z,16Z)/22:2(13Z,16Z)); catalyst: 1-acyl-sn-glycerol-3-phosphate acyltransferase alpha (AGPAT1)
4. Water + PA(22:4(7Z,10Z,13Z,16Z)/22:2(13Z,16Z)) => DG(22:4(7Z,10Z,13Z,16Z)/22:2(13Z,16Z)/0:0) + Phosphate; catalyst: Phosphatidate phosphatase LPIN1 (LPIN1)
5. Osbondoyl-CoA + DG(22:4(7Z,10Z,13Z,16Z)/22:2(13Z,16Z)/0:0) => Coenzyme A + TG(22:4(7Z,10Z,13Z,16Z)/22:2(13Z,16Z)/22:5(4Z,7Z,10Z,13Z,16Z)); catalyst: Diacylglycerol O-acyltransferase 1 (DGAT1)

Linked pathways
Glycolysis via Dihydroxyacetone phosphate

References
PMID 18238778, PMID 21873652, PMID 16214399, PMID 8944226, PMID 24549054, PMID 7772607, PMID 14702039, PMID 17974005

Pathway: De Novo Triacylglycerol Biosynthesis TG(22:4(7Z,10Z,13Z,16Z)/22:2(13Z,16Z)/22:5(4Z,7Z,10Z,13Z,16Z)) (SMP0025364, PW026239)